Valine, leucine, and isoleucine metabolism in an organism or community that the file does not name
Subsystem of GBS_model (Metcalf-Lab/GBScolonization2022), a genome-scale metabolic model of an organism or community that the file does not name. It holds 9 reactions and 2 genes.
The model file names no subsystems; reactions are grouped by the subsystem or pathway that their identifiers have in BiGG, VMH, KEGG or MetaCyc, so a group may be only a fragment of its pathway.

1. Acetolactate synthase (ACLS), EC 2.2.1.6
   H+ + 2 Pyruvate → (S)-2-Acetolactate + CO2  (cytosol)
   Genes: WP_000140344.1

2. Isoleucine transaminase (ILETA), EC 2.6.1.42
   2-Oxoglutarate + L-Isoleucine ⇌ (S)-3-Methyl-2-oxopentanoate + L-Glutamate  (cytosol)
   Genes: WP_000217780.1

3. Leucine transaminase (LEUTA), EC 2.6.1.67
   2-Oxoglutarate + L-Leucine ⇌ 4-Methyl-2-oxopentanoate + L-Glutamate  (cytosol)
   Genes: WP_000217780.1

4. L leucine dehydrogenase (LLEUDr), EC 1.4.1.9
   H2O + L-Leucine + NAD+ ⇌ 4-Methyl-2-oxopentanoate + H+ + NADH + Ammonium  (cytosol)

5. Valine transaminase (VALTA), EC 2.6.1.6
   2-Oxoglutarate + L-Valine ⇌ 3-Methyl-2-oxobutanoate + L-Glutamate  (cytosol)
   Genes: WP_000217780.1

6. L-threonine deaminase (THRD_L), EC 4.3.1.19
   L-Threonine → 2-Oxobutanoate + Ammonium  (cytosol)

7. 2-aceto-2-hydroxybutanoate synthase (ACHBS), EC 2.2.1.6
   2-Oxobutanoate + H+ + Pyruvate → (S)-2-Aceto-2-hydroxybutanoate + CO2  (cytosol)
   Genes: WP_000140344.1

8. Ketol-acid reductoisomerase (2-Acetolactate) (KARA2), EC 1.1.1.86
   (S)-2-Aceto-2-hydroxybutanoate + H+ + NADPH ⇌ (R)-2,3-Dihydroxy-3-methylpentanoate + NADP+  (cytosol)

9. Dihydroxy-acid dehydratase (2,3-dihydroxy-3-methylpentanoate) (DHAD2), EC 4.2.1.9
   (R)-2,3-Dihydroxy-3-methylpentanoate → (S)-3-Methyl-2-oxopentanoate + H2O  (cytosol)

Genes: WP_000140344.1, WP_000217780.1